Pathway: Two-component system - Streptococcus intermedius B196
KEGG pathway sib02020
Organism: Streptococcus intermedius B196 (Prokaryotes > Bacteria > Bacilli > Streptococcus)
The steps and any description are KEGG's general ones. This genome's genes are matched to them by orthology.
Class: Environmental Information Processing > Signal transduction

[Interactions and regulation (reference wiring, genes placed by orthology)]
- Bacitracin/Ramoplanin A2/Vancomycin is linked to SIR_1292 [liaS] (relation type not given).
- SIR_1292 [liaS] activates rr03 by phosphorylation.
- rr03 induces expression of SIR_1292 [liaS] and rr03.
- SIR_1373 [desK] activates SIR_1372 [desR] by phosphorylation.
- vicK activates vicR by phosphorylation.
- Bacitracin is linked to the complex of SIR_1186 [braE]/SIR_1193 [braE] + SIR_1187 [braD]/SIR_1194 [braD] (relation type not given).
- saeS activates saeR by phosphorylation.
- ciaH inhibits ciaR.
- ciaR induces expression of ciaR and ciaH.
- SIR_1092 [ihk] activates SIR_1093 [irr] by phosphorylation.
- SIR_0966 [nisK] activates SIR_0967 [nisR] by phosphorylation.
- SIR_0967 [nisR] induces expression of epiB, SIR_0589 [lanC], SIR_0590 [nisT], SIR_0968 [nisP], SIR_0966 [nisK], SIR_0967 [nisR], SIR_0969 [nisI], SIR_0965 [nisF], SIR_0964 [nisE] and SIR_0963 [nisG].
- SIR_1152 [agrC] activates SIR_1151 [agrA] by phosphorylation.
- comD activates comE by phosphorylation.
- comE induces expression of comD, comE and comX1/comX2/comX3.
- SIR_0800 [yesM]/SIR_1062 [yesM] activates SIR_1061 [yesN] by phosphorylation.
- SIR_1186 [braE]/SIR_1193 [braE] activates SIR_1196 [braS].
- SIR_1196 [braS] activates SIR_1198 [braR] by phosphorylation.
- SIR_1198 [braR] induces expression of SIR_1187 [braD]/SIR_1194 [braD] and SIR_1186 [braE]/SIR_1193 [braE].

[Genes]
- pstS (SIR_0555): putative ABC transporter, phosphate transport system [K02040]
- SIR_1904: putative serine protease [K04771; EC 3.4.21.107]
- vicK (SIR_0929): putative histidine sensory kinase [K07652; EC 2.7.13.3]
- vicR (SIR_0930): putative response transcriptional regulator [K07668]
- dnaA (SIR_0001): chromosomal replication initiator protein DnaA [K02313]
- saeS (SIR_1771): histidine kinase [K10681; EC 2.7.13.3]
- saeR (SIR_1772): DNA-binding response regulator [K10682]
- SIR_1186: putative ABC transporter permease [K19084]
- SIR_1193: putative permease protein [K19084]
- SIR_1187: putative ABC transporter ATP-binding protein [K19083]
- SIR_1194: putative ABC transporter ATP-binding protein [K19083]
- SIR_1196: putative signal transduction histidine kinase [K19081; EC 2.7.13.3]
- SIR_1198: putative response regulator [K19082]
- dltA (SIR_1855): putative D-alanine-poly(phosphoribitol) ligase subunit 1 [K03367; EC 6.1.1.13]
- dltB (SIR_1854): putative membrane protein involved in D-alanine export [K03739]
- dltC (SIR_1853): D-alanine--poly(phosphoribitol) ligase subunit 2 [K14188; EC 6.1.1.13]
- dltD (SIR_1852): putative D-alanine transfer protein DltD [K03740]
- ciaH (SIR_0858): putative sensor histidine kinase [K14982; EC 2.7.13.3]
- ciaR (SIR_0859): two-component response transcriptional regulator [K14983]
- SIR_1092: putative two component system histidine kinase [K18986; EC 2.7.13.3]
- SIR_1093: putative two-component response regulator [K18987]
- SIR_0966: hypothetical protein [K20487; EC 2.7.13.3]
- SIR_0967: putative response regulator [K20488]
- epiB (SIR_0587): putative biosynthesis protein [K20483; EC 3.13.2.4]
- SIR_0589: putative biosynthesis protein [K20484; EC 3.13.2.4]
- SIR_0590: putative antibiotic ABC transporter ATP-binding protein [K20485]
- SIR_0968: hypothetical protein [K20486; EC 3.4.21.-]
- SIR_0969: hypothetical protein [K20489]
- SIR_0965: putative ATP-binding protein [K20490]
- SIR_0964: hypothetical protein [K20491]
- SIR_0963: hypothetical protein [K20492]
- SIR_1152: putative histidine kinase [K07706; EC 2.7.13.3]
- SIR_1151: putative response regulator [K07707]
- comD (SIR_1900): histidine kinase [K12294; EC 2.7.13.3]
- comE (SIR_1899): response regulator [K12295]
- comX1 (SIR_0016): competence-specific global transcription modulator [K12296]
- comX2 (SIR_0316): competence-specific global transcription modulator [K12296]
- comX3 (SIR_1732): competence-specific global transcription modulator [K12296]
- SIR_0011: beta-lactamase class A [K01467; EC 3.5.2.6]
- SIR_1373: histidine kinase [K07778; EC 2.7.13.3]
- SIR_1372: two-component response transcriptional regulator [K07693]
- SIR_1292: putative histidine kinase [K11617; EC 2.7.13.3]
- rr03 (SIR_1291): putative two-component response regulator [K11618]
- glnA (SIR_1671): glutamine synthetase [K01915; EC 6.3.1.2]
- SIR_0800: putative histidine kinase [K07718; EC 2.7.13.3]
- SIR_1062: putative histidine kinase [K07718; EC 2.7.13.3]
- SIR_1061: putative response regulator [K07720]
- SIR_0083: putative phosphotyrosine protein phosphatase [K25307; EC 3.1.3.48]
